# Peptidoglycan biosynthesis - Ralstonia solanacearum Po82
KEGG pathway rsn00550
Organism: Ralstonia solanacearum Po82 (Prokaryotes > Bacteria > Betaproteobacteria > Ralstonia)
Genes are placed on KEGG's reference pathway by orthology. The organism may not use every step.
Class: Metabolism > Glycan biosynthesis and metabolism

Reactions
  UDP-N-acetyl-alpha-D-glucosamine => UDP-N-acetyl-3-(1-carboxyvinyl)-D-glucosamine. Phosphoenolpyruvate + UDP-N-acetyl-alpha-D-glucosamine <=> UDP-N-acetyl-3-(1-carboxyvinyl)-D-glucosamine + Orthophosphate (R00660, EC 2.5.1.7). Catalysed by UDP-N-acetylglucosamine 1-carboxyvinyltransferase: murA (RSPO_c00547).
  UDP-N-acetyl-3-(1-carboxyvinyl)-D-glucosamine => UDP-N-acetylmuramate. UDP-N-acetylmuramate + NAD+ <=> UDP-N-acetyl-3-(1-carboxyvinyl)-D-glucosamine + NADH + H+ (R03191, EC 1.3.1.98). Catalysed by UDP-N-acetylmuramate dehydrogenase: murB (RSPO_c00902).
  UDP-N-acetylmuramate => UDP-N-acetylmuramoyl-L-alanine. ATP + UDP-N-acetylmuramate + L-Alanine <=> ADP + Orthophosphate + UDP-N-acetylmuramoyl-L-alanine (R03193, EC 6.3.2.8). Catalysed by UDP-N-acetylmuramate--alanine ligase: murC (RSPO_c00665).
  UDP-N-acetylmuramoyl-L-alanine => UDP-N-acetylmuramoyl-L-alanyl-D-glutamate. ATP + UDP-N-acetylmuramoyl-L-alanine + D-Glutamate <=> ADP + Orthophosphate + UDP-N-acetylmuramoyl-L-alanyl-D-glutamate (R02783, EC 6.3.2.9). Catalysed by UDP-N-acetylmuramoylalanine--D-glutamate ligase: murD (RSPO_c00662).
  UDP-N-acetylmuramoyl-L-alanyl-gamma-D-glutamyl-L-lysine + D-Alanyl-D-alanine => UDPMurNAc(oyl-L-Ala-D-gamma-Glu-L-Lys-D-Ala-D-Ala). ATP + UDP-N-acetylmuramoyl-L-alanyl-gamma-D-glutamyl-L-lysine + D-Alanyl-D-alanine <=> ADP + Orthophosphate + UDPMurNAc(oyl-L-Ala-D-gamma-Glu-L-Lys-D-Ala-D-Ala) (R04573, EC 6.3.2.10). Catalysed by UDP-N-acetylmuramoyl-tripeptide--D-alanyl-D-alanine ligase: murF (RSPO_c00660).
  UDPMurNAc(oyl-L-Ala-D-gamma-Glu-L-Lys-D-Ala-D-Ala) + di-trans,poly-cis-Undecaprenyl phosphate => MurAc(oyl-L-Ala-D-gamma-Glu-L-Lys-D-Ala-D-Ala)-diphospho-undecaprenol. UDPMurNAc(oyl-L-Ala-D-gamma-Glu-L-Lys-D-Ala-D-Ala) + di-trans,poly-cis-Undecaprenyl phosphate <=> UMP + MurAc(oyl-L-Ala-D-gamma-Glu-L-Lys-D-Ala-D-Ala)-diphospho-undecaprenol (R05629, EC 2.7.8.13). Catalysed by phospho-N-acetylmuramoyl-pentapeptide-transferase: mraY (RSPO_c00661).
  MurAc(oyl-L-Ala-D-gamma-Glu-L-Lys-D-Ala-D-Ala)-diphospho-undecaprenol => Undecaprenyl-diphospho-N-acetylmuramoyl-(N-acetylglucosamine)-L-alanyl-gamma-D-glutamyl-L-lysyl-D-alanyl-D-alanine. MurAc(oyl-L-Ala-D-gamma-Glu-L-Lys-D-Ala-D-Ala)-diphospho-undecaprenol + UDP-N-acetyl-alpha-D-glucosamine <=> Undecaprenyl-diphospho-N-acetylmuramoyl-(N-acetylglucosamine)-L-alanyl-gamma-D-glutamyl-L-lysyl-D-alanyl-D-alanine + UDP (R05662, EC 2.4.1.227). Catalysed by UDP-N-acetylglucosamine--N-acetylmuramyl-(pentapeptide) pyrophosphoryl-undecaprenol N-acetylglucosamine transferase: murG (RSPO_c00664).
  UDP-N-acetylmuramoyl-L-alanyl-D-glutamate => UDP-N-acetylmuramoyl-L-alanyl-gamma-D-glutamyl-meso-2,6-diaminopimelate. ATP + UDP-N-acetylmuramoyl-L-alanyl-D-glutamate + meso-2,6-Diaminoheptanedioate <=> ADP + Orthophosphate + UDP-N-acetylmuramoyl-L-alanyl-gamma-D-glutamyl-meso-2,6-diaminopimelate (R02788, EC 6.3.2.13). Catalysed by UDP-N-acetylmuramoyl-L-alanyl-D-glutamate--2,6-diaminopimelate ligase: murE (RSPO_c00659).
  UDP-N-acetylmuramoyl-L-alanyl-gamma-D-glutamyl-meso-2,6-diaminopimelate + D-Alanyl-D-alanine => UDP-N-acetylmuramoyl-L-alanyl-D-glutamyl-6-carboxy-L-lysyl-D-alanyl-D-alanine. ATP + UDP-N-acetylmuramoyl-L-alanyl-gamma-D-glutamyl-meso-2,6-diaminopimelate + D-Alanyl-D-alanine <=> ADP + Orthophosphate + UDP-N-acetylmuramoyl-L-alanyl-D-glutamyl-6-carboxy-L-lysyl-D-alanyl-D-alanine (R04617, EC 6.3.2.10). Catalysed by UDP-N-acetylmuramoyl-tripeptide--D-alanyl-D-alanine ligase: murF.
  UDP-N-acetylmuramoyl-L-alanyl-D-glutamyl-6-carboxy-L-lysyl-D-alanyl-D-alanine + di-trans,poly-cis-Undecaprenyl phosphate => Undecaprenyl-diphospho-N-acetylmuramoyl-L-alanyl-D-glutamyl-meso-2,6-diaminopimeloyl-D-alanyl-D-alanine. UDP-N-acetylmuramoyl-L-alanyl-D-glutamyl-6-carboxy-L-lysyl-D-alanyl-D-alanine + di-trans,poly-cis-Undecaprenyl phosphate <=> UMP + Undecaprenyl-diphospho-N-acetylmuramoyl-L-alanyl-D-glutamyl-meso-2,6-diaminopimeloyl-D-alanyl-D-alanine (R05630, EC 2.7.8.13). Catalysed by phospho-N-acetylmuramoyl-pentapeptide-transferase: mraY.
  Undecaprenyl-diphospho-N-acetylmuramoyl-L-alanyl-D-glutamyl-meso-2,6-diaminopimeloyl-D-alanyl-D-alanine => Undecaprenyl-diphospho-N-acetylmuramoyl-(N-acetylglucosamine)-L-alanyl-D-glutamyl-meso-2,6-diaminopimeloyl-D-alanyl-D-alanine. Undecaprenyl-diphospho-N-acetylmuramoyl-L-alanyl-D-glutamyl-meso-2,6-diaminopimeloyl-D-alanyl-D-alanine + UDP-N-acetyl-alpha-D-glucosamine <=> Undecaprenyl-diphospho-N-acetylmuramoyl-(N-acetylglucosamine)-L-alanyl-D-glutamyl-meso-2,6-diaminopimeloyl-D-alanyl-D-alanine + UDP (R05032, EC 2.4.1.227). Catalysed by UDP-N-acetylglucosamine--N-acetylmuramyl-(pentapeptide) pyrophosphoryl-undecaprenol N-acetylglucosamine transferase: murG.
  UDP-N-acetyl-3-(1-carboxyvinyl)-D-glucosamine => UDP-N-acetylmuramate. UDP-N-acetylmuramate + NADP+ <=> UDP-N-acetyl-3-(1-carboxyvinyl)-D-glucosamine + NADPH + H+ (R03192, EC 1.3.1.98). Catalysed by UDP-N-acetylmuramate dehydrogenase: murB.
  D-Alanine <=> D-Alanyl-D-alanine. ATP + 2 D-Alanine <=> ADP + Orthophosphate + D-Alanyl-D-alanine (R01150, EC 6.3.2.4). Catalysed by D-alanine-D-alanine ligase: ddl (RSPO_c00666), ddlB (RSPO_m00182).
  trans,trans-Farnesyl diphosphate => di-trans,poly-cis-Undecaprenyl diphosphate. trans,trans-Farnesyl diphosphate + 8 Isopentenyl diphosphate <=> di-trans,poly-cis-Undecaprenyl diphosphate + 8 Diphosphate (R06447, EC 2.5.1.31). Catalysed by undecaprenyl diphosphate synthase: uppS (RSPO_c01945).
  di-trans,poly-cis-Undecaprenyl diphosphate => di-trans,poly-cis-Undecaprenyl phosphate. di-trans,poly-cis-Undecaprenyl diphosphate + H2O <=> di-trans,poly-cis-Undecaprenyl phosphate + Orthophosphate (R05627, EC 3.6.1.27). Catalysed by undecaprenyl-diphosphatase: bacA (RSPO_c02667); undecaprenyl-diphosphatase: RSPO_c00336.

Other genes on the map
  mtgA (RSPO_c00734): monofunctional biosynthetic peptidoglycan transglycosylase [K03814; EC 2.4.99.28]
  mrcA (RSPO_c00522): penicillin-binding protein 1 (peptidoglycan synthetase) [K05366; EC 2.4.99.28, 3.4.16.4]
  mrdA (RSPO_c03297): peptidoglycan glycosyltransferase (penicillin-binding protein 2) [K05515; EC 3.4.16.4]
  ftsI (RSPO_c00658): penicillin-binding protein 3 precursor pbp-3 [K03587; EC 3.4.16.4]
  dac (RSPO_c03078): penicillin-binding protein (d-alanyl-d-alanine carboxypeptidase) [K07258; EC 3.4.16.4]
  dacB (RSPO_c02783): serine-type d-ala-d-ala carboxypeptidase [K07259; EC 3.4.16.4, 3.4.21.-]
